# De Novo Triacylglycerol Biosynthesis TG(20:0/a-25:0/i-18:0) (SMP0105646, PW106687)

Organism: Rattus norvegicus
Category: Metabolic

## Description
A triglyceride (TG, triacylglycerol, TAG, or triacylglyceride) is an ester derived from glycerol and three fatty acids. Triglycerides are the main constituents of body fat in humans and other animals, as well as vegetable fat. They are also present in the blood to enable the bidirectional transference of adipose fat and blood glucose from the liver, and are a major component of human skin oils (Wikipedia). De novo biosynthesis of triglycerides is also known as the phosphatidic acid pathway, and it is mainly associated with the liver and adipose tissue. All membrane-localized enzymes are coloured dark green in the image. First, dihydroxyacetone phosphate (or glycerone phosphate) from glycolysis is used by the cytosolic enzyme glycerol-3-phosphate dehydrogenase [NAD(+)] to synthesize sn-glycerol 3-phosphate. Second, the mitochondrial outer membrane enzyme glycerol-3-phosphate acyltransferase esterifies an acyl-group to the sn-1 position of sn-glycerol 3-phosphate to form 1-acyl-sn-glycerol 3-phosphate (lysophosphatidic acid or LPA). The next three steps are localized to the endoplasmic reticulum membrane. The enzyme 1-acyl-sn-glycerol-3-phosphate acyltransferase converts LPA into phosphatidic acid (1,2-diacyl-sn-glycerol 3-phosphate) by esterifying an acyl-group to the sn-2 position of the glycerol backbone. Next, magnesium-dependent phosphatidate phosphatase catalyzes the conversion of phosphatidic acid into diacylglycerol. Last, the enzyme diacylglycerol O-acyltransferase synthesizes triacylglycerol from diacylglycerol and a fatty acyl-CoA.

## Steps
1. NADH + Dihydroxyacetone phosphate + Hydrogen Ion => NAD + Glycerol 3-phosphate; enzyme: Glycerol-3-phosphate dehydrogenase [NAD(+)], cytoplasmic (Gpd1l)
2. Eicosanoyl-CoA + Glycerol 3-phosphate => Coenzyme A + LPA(20:0/0:0); enzyme: Glycerol-3-phosphate acyltransferase 2, mitochondrial (Gpat2)
3. Transport: LPA(20:0/0:0) [Mitochondrial Outer Membrane] => LPA(20:0/0:0) [Endoplasmic Reticulum Membrane]
4. LPA(20:0/0:0) + Anteisopentacosanoyl-CoA => Coenzyme A + PA(20:0/a-25:0); enzyme: 1-acylglycerol-3-phosphate O-acyltransferase 1
5. Water + PA(20:0/a-25:0) => DG(20:0/a-25:0/0:0) + Phosphate; enzyme: Lipin 2
6. DG(20:0/a-25:0/0:0) + Isooctadecanoyl-CoA => Coenzyme A + TG(20:0/a-25:0/i-18:0); enzyme: Diacylglycerol O-acyltransferase (Dgat1)

## Linked pathways
Glycolysis via Dihydroxyacetone phosphate

## Proteins
Glycerol-3-phosphate dehydrogenase [NAD(+)] (Gpd1l, D3ZAP9); Glycerol-3-phosphate acyltransferase 2, mitochondrial (Gpat2, D3ZI76); 1-acylglycerol-3-phosphate O-acyltransferase 1; Lipin 2; Diacylglycerol O-acyltransferase 1 (Dgat1, Q9ERM3)

## Metabolites
Anteisopentacosanoyl-CoA; Coenzyme A; DG(20:0/a-25:0/0:0); Dihydroxyacetone phosphate; Eicosanoyl-CoA; Glycerol 3-phosphate; Hydrogen Ion; Isooctadecanoyl-CoA; LPA(20:0/0:0); NAD; NADH; PA(20:0/a-25:0); Phosphate; TG(20:0/a-25:0/i-18:0); Water